Path2Models BMID000000142281: Isoquinoline alkaloid biosynthesis
Organism: Burkholderia cepacia GG4
3 reactions and 7 genes.
The model assigns no subsystems; reactions are grouped by the KEGG pathway of their KEGG reaction, so a group may be only a fragment of its pathway. Arrows are two-way because the pipeline did not curate directions.

1. 4-(2-Aminoethyl)-1,2-benzenediol:oxygen oxidoreductase(deaminating)(flavin-containing) (MNXR222_i), EC 1.4.3.21, 1.4.3.4, 1.4.3.6, 1.4.9.2
   H2O + dopamine + dioxygen <=> 3,4-dihydroxyphenylacetaldehyde + NH4(+) + hydrogen peroxide  (intracellular)
   Genes: GEM_5461 or GEM_5472

2. L-Tyrosine:oxygen oxidoreductase (deaminating) (MNXR14134_i), EC 1.4.3.2
   H(+) + H2O + dioxygen + L-tyrosine zwitterion <=> H(+) + NH4(+) + 3-(4-hydroxyphenyl)pyruvate + hydrogen peroxide  (intracellular)
   Genes: GEM_0634 or GEM_1205 or GEM_1265 or GEM_3096 or GEM_4282

3. L-tyrosine:2-oxoglutarate aminotransferase (MNXR32524_i), EC 2.6.1.1, 2.6.1.5, 2.6.1.57, 2.6.1.9
   2-oxoglutarate + L-tyrosine zwitterion <=> 3-(4-hydroxyphenyl)pyruvate + L-glutamate  (intracellular)
   Genes: GEM_0634 or GEM_3096 or GEM_1205 or GEM_1265 or GEM_4282